tarmod (hongzhonglu/AlphaGEM): Terpenoid backbone biosynthesis
Organism: Saccharomyces cerevisiae S288C
35 reactions and 14 genes.

1. CAAX farnesyltransferase, EC 2.5.1.58
   4-hydroxybenzoate + nonaprenyl diphosphate → diphosphate + nonaprenyl 4-hydroxybenzoate  (cytosol)
   Genes: A0A1D8PLY3 and A0A1D8PEN1
   Evidence: PMID 1763050
   Note: model.S(601,221) curated (PR #222) | rxnDirection curated (PR #227)

2. cis-prenyltransferase step 01, EC 2.5.1.87
   farnesyl diphosphate + isopentenyl diphosphate → diphosphate + geranylgeranyl diphosphate  (lp)
   Genes: Q5AJZ3 or A0A1D8PFD1
   Evidence: PMID 12702274

3. cis-prenyltransferase step 02, EC 2.5.1.87
   geranylgeranyl diphosphate + isopentenyl diphosphate → diphosphate + pentaprenyl diphosphate  (lp)
   Genes: Q5AJZ3 or A0A1D8PFD1
   Evidence: PMID 12702274

4. cis-prenyltransferase step 03, EC 2.5.1.87
   isopentenyl diphosphate + pentaprenyl diphosphate → diphosphate + hexaprenyl diphosphate  (lp)
   Genes: Q5AJZ3 or A0A1D8PFD1
   Evidence: PMID 12702274

5. cis-prenyltransferase step 04, EC 2.5.1.87
   hexaprenyl diphosphate + isopentenyl diphosphate → diphosphate + heptaprenyl diphosphate  (lp)
   Genes: Q5AJZ3 or A0A1D8PFD1
   Evidence: PMID 12702274

6. cis-prenyltransferase step 05, EC 2.5.1.87
   heptaprenyl diphosphate + isopentenyl diphosphate → diphosphate + octaprenyl diphosphate  (lp)
   Genes: Q5AJZ3 or A0A1D8PFD1
   Evidence: PMID 12702274

7. cis-prenyltransferase step 06, EC 2.5.1.87
   isopentenyl diphosphate + octaprenyl diphosphate → diphosphate + nonaprenyl diphosphate  (lp)
   Genes: Q5AJZ3 or A0A1D8PFD1
   Evidence: PMID 12702274

8. cis-prenyltransferase step 07, EC 2.5.1.87
   isopentenyl diphosphate + nonaprenyl diphosphate → decaprenyl diphosphate + diphosphate  (lp)
   Genes: Q5AJZ3 or A0A1D8PFD1
   Evidence: PMID 12702274

9. cis-prenyltransferase step 08, EC 2.5.1.87
   decaprenyl diphosphate + isopentenyl diphosphate → diphosphate + undecaprenyl diphosphate  (lp)
   Genes: Q5AJZ3 or A0A1D8PFD1
   Evidence: PMID 12702274

10. cis-prenyltransferase step 09, EC 2.5.1.87
   isopentenyl diphosphate + undecaprenyl diphosphate → diphosphate + dodecaprenyl diphosphate  (lp)
   Genes: Q5AJZ3 or A0A1D8PFD1
   Evidence: PMID 12702274

11. cis-prenyltransferase step 10, EC 2.5.1.87
   dodecaprenyl diphosphate + isopentenyl diphosphate → diphosphate + tridecaprenyl diphosphate  (lp)
   Genes: Q5AJZ3 or A0A1D8PFD1
   Evidence: PMID 12702274

12. cis-prenyltransferase step 11, EC 2.5.1.87
   isopentenyl diphosphate + tridecaprenyl diphosphate → diphosphate + tetradecaprenyl diphosphate  (lp)
   Genes: Q5AJZ3 or A0A1D8PFD1
   Evidence: PMID 12702274

13. cis-prenyltransferase step 12, EC 2.5.1.87
   isopentenyl diphosphate + tetradecaprenyl diphosphate → diphosphate + pentadecaprenyl diphosphate  (lp)
   Genes: Q5AJZ3 or A0A1D8PFD1
   Evidence: PMID 12702274

14. cis-prenyltransferase step 13, EC 2.5.1.87
   isopentenyl diphosphate + pentadecaprenyl diphosphate → diphosphate + hexadecaprenyl diphosphate  (lp)
   Genes: Q5AJZ3 or A0A1D8PFD1
   Evidence: PMID 12702274

15. cis-prenyltransferase step 14, EC 2.5.1.87
   hexadecaprenyl diphosphate + isopentenyl diphosphate ⇌ diphosphate + heptadecaprenyl diphosphate  (lp)
   Genes: Q5AJZ3 or A0A1D8PFD1
   Evidence: PMID 12702274

16. cis-prenyltransferase step 15, EC 2.5.1.87
   heptadecaprenyl diphosphate + isopentenyl diphosphate ⇌ diphosphate + octadecaprenyl diphosphate  (lp)
   Genes: Q5AJZ3 or A0A1D8PFD1
   Evidence: PMID 12702274

17. cis-prenyltransferase step 16, EC 2.5.1.87
   isopentenyl diphosphate + octadecaprenyl diphosphate → diphosphate + nonadecaprenyl diphosphate  (lp)
   Genes: Q5AJZ3 or A0A1D8PFD1
   Evidence: PMID 12702274

18. cis-prenyltransferase step 17, EC 2.5.1.87
   isopentenyl diphosphate + nonadecaprenyl diphosphate → diphosphate + icosaprenyl diphosphate  (lp)
   Genes: Q5AJZ3 or A0A1D8PFD1
   Evidence: PMID 12702274

19. cis-prenyltransferase step 18, EC 2.5.1.87
   icosaprenyl diphosphate + isopentenyl diphosphate → diphosphate + henicosaprenyl diphosphate  (lp)
   Genes: Q5AJZ3 or A0A1D8PFD1
   Evidence: PMID 12702274

20. cis-prenyltransferase step 19, EC 2.5.1.87
   henicosaprenyl diphosphate + isopentenyl diphosphate → diphosphate + docosaprenyl diphosphate  (lp)
   Genes: Q5AJZ3 or A0A1D8PFD1
   Evidence: PMID 12702274

21. hydroxymethylglutaryl CoA synthase, EC 2.3.3.10
   acetoacetyl-CoA + acetyl-CoA + H2O → 3-hydroxy-3-methylglutaryl-CoA + CoA + H+  (cytosol)
   Genes: A0A1D8PTW6
   Note: alternative MetaNetX ID MNXR100660 (PR #220)

22. hydroxymethylglutaryl CoA reductase, EC 1.1.1.34
   3-hydroxy-3-methylglutaryl-CoA + 2 H+ + 2 NADPH → (R)-mevalonate + CoA + 2 NADP(+)  (cytosol)
   Genes: unknown gene
   Note: alternative MetaNetX ID MNXR100659 (PR #220)

23. mevalonate kinase (atp), EC 2.7.1.36
   (R)-mevalonate + ATP → (R)-5-phosphomevalonic acid + ADP + H+  (cytosol)
   Genes: A0A1D8PEL1

24. phosphomevalonate kinase, EC 2.7.4.2
   (R)-5-phosphomevalonic acid + ATP → (R)-5-diphosphomevalonic acid + ADP  (cytosol)
   Genes: A0A1D8PLH0

25. mevalonate pyrophoshate decarboxylase, EC 4.1.1.33
   (R)-5-diphosphomevalonic acid + ATP → ADP + CO2 + isopentenyl diphosphate + phosphate  (cytosol)
   Genes: A0A1D8PC43

26. dimethylallyltranstransferase, EC 2.5.1.1, 2.5.1.10
   isopentenyl diphosphate + prenyl diphosphate(3-) → diphosphate + geranyl diphosphate  (cytosol)
   Genes: A0A1D8PH78

27. geranyltranstransferase, EC 2.5.1.1, 2.5.1.10
   geranyl diphosphate + isopentenyl diphosphate → farnesyl diphosphate + diphosphate  (cytosol)
   Genes: A0A1D8PH78

28. farnesyltranstransferase, EC 2.5.1.-, 2.5.1.1, 2.5.1.10, 2.5.1.29
   farnesyl diphosphate + isopentenyl diphosphate → geranylgeranyl diphosphate + diphosphate  (cytosol)
   Genes: A0A1D8PNS6
   Evidence: PMID 7665600

29. isopentenyl-diphosphate D-isomerase, EC 5.3.3.2
   isopentenyl diphosphate ⇌ prenyl diphosphate(3-)  (cytosol)
   Genes: A0A1D8PLI2

30. mevalonate kinase (ctp), EC 2.7.1.36
   (R)-mevalonate + CTP → (R)-5-phosphomevalonic acid + CDP + H+  (cytosol)
   Genes: A0A1D8PEL1

31. mevalonate kinase (gtp), EC 2.7.1.36
   (R)-mevalonate + GTP → (R)-5-phosphomevalonic acid + GDP + H+  (cytosol)
   Genes: A0A1D8PEL1

32. mevalonate kinase (UTP), EC 2.7.1.36
   (R)-mevalonate + UTP → (R)-5-phosphomevalonic acid + H+ + UDP  (cytosol)
   Genes: A0A1D8PEL1

33. hydroxymethylglutaryl CoA synthase, EC 2.3.3.10
   acetoacetyl-CoA + acetyl-CoA + H2O → 3-hydroxy-3-methylglutaryl-CoA + CoA + H+  (mitochondrion)
   Genes: A0A1D8PTW6

34. trans-pentaprenyltranstransferase, EC 2.5.1.-
   isopentenyl diphosphate + pentaprenyl diphosphate → diphosphate + hexaprenyl diphosphate  (mitochondrion)
   Genes: A0A1D8PRR4
   Evidence: PMID 2198286

35. S-Adenosyl-L-methionine:protein-C-terminal-S-farnesyl-L-cysteine O-methyltransferase, EC 2.1.1.100
   S-adenosyl-L-methionine + Protein C-terminal S-farnesyl-L-cysteine ⇌ S-adenosyl-L-homocysteine + Protein C-terminal S-farnesyl-L-cysteine methyl ester  (cytosol)
   Genes: A0A1D8PPJ9 or A0A1D8PPI7
   Note: added after new annotation (PR #142)